One subsystem of SRR9220208.asm1 (Gibbons-Lab/2021_microbiome_course_data), a genome-scale metabolic model of an organism or community that the file does not name: 9 reactions and 4 genes.
The model file names no subsystems; reactions are grouped by the subsystem or pathway that their identifiers have in BiGG, VMH, KEGG or MetaCyc, so a group may be only a fragment of its pathway.

reaction | equation | compartment | EC | gene rule | PMID
Adenosylcobinamide-phosphate synthase | Adenosyl-cobyric acid + 1-Aminopropan-2-ol + ATP -> Adenosyl cobinamide + ADP + H+ + Phosphate | cytosol | 6.3.1.10 | k141_56_9 | -
Adenosylcobinamide-phosphate synthase | Adenosyl-cobyric acid + D-1-Aminopropan-2-ol O-phosphate + ATP -> Adenosyl cobinamide phosphate + ADP + H+ + Phosphate | cytosol | 6.3.1.10 | k141_56_9 | -
Hydroxymethylpyrimidine kinase (CTP) | 4-Amino-5-hydroxymethyl-2-methylpyrimidine + CTP -> 4-Amino-2-methyl-5-phosphomethylpyrimidine + CDP + H+ | cytosol | - | k141_82_187 | -
Hydroxymethylpyrimidine kinase (UTP) | 4-Amino-5-hydroxymethyl-2-methylpyrimidine + UTP -> 4-Amino-2-methyl-5-phosphomethylpyrimidine + H+ + UDP | cytosol | - | k141_82_187 | -
Hydroxymethylpyrimidine kinase (GTP) | 4-Amino-5-hydroxymethyl-2-methylpyrimidine + GTP -> 4-Amino-2-methyl-5-phosphomethylpyrimidine + GDP + H+ | cytosol | - | k141_82_187 | -
5,10-methylenetetrahydrofolate reductase (FADH2) | FADH2 + H+ + 5,10-Methylenetetrahydrofolate -> 5-Methyltetrahydrofolate + FAD | cytosol | 1.7.99.5 | k141_69_72 | -
Phosphopantothenate-cysteine ligase | D-4'-Phosphopantothenate + CTP + L-Cysteine -> N-((R)-4-Phosphopantothenoyl)-L-cysteine + CDP + H+ + Phosphate | cytosol | 6.3.2.5 | k141_56_92 | -
5-hydroxybenzimidazole synthase | 5-amino-1-(5-phospho-D-ribosyl)imidazole -> 5-hydroxybenzimidazole + Formate + Ammonium + Phosphate | cytosol | - | - | -
5-hydroxybenzimidazole methyltransferase | 5-hydroxybenzimidazole + 2 S-Adenosyl-L-methionine + NADPH -> 2 S-Adenosyl-L-homocysteine + 5,6-Dimethylbenzimidazole + H2O + H+ + NADP+ | cytosol | - | - | -

Subsystem: Vitamins and Cofactor Biosynthesis